One subsystem of AGORA2 Klebsiella pneumoniae subsp pneumoniae WGLW5, a genome-scale metabolic model of Klebsiella pneumoniae subsp pneumoniae WGLW5, version 2.01: 13 reactions and 28 genes.
Reactions are grouped by the subsystem they have in other AGORA2 strains.

1. Alanyl Aminopeptidase (Cys-Gly), EC 3.4.11.1, 3.4.11.2, 3.4.11.23, 3.4.13.-, 3.4.13.18
   L-cysteinylglycine + H2O => L-cysteine + Glycine  (cytoplasm)
   Genes: HMPREF1308_RS25230 or HMPREF1308_RS03525 or HMPREF1308_RS21350 or HMPREF1308_RS24910 or HMPREF1308_RS21860 or WP_004185110.1 or HMPREF1308_RS11845 or HMPREF1308_RS21860
   Rhea 28786; KEGG R00899; MetaNetX MNXR95828

2. Gamma-Glutamylcysteine Synthetase, EC 6.3.2.2
   ATP + L-cysteine + L-glutamate => ADP + gamma-L-Glutamyl-L-cysteine + H+ + phosphate  (cytoplasm)
   Genes: WP_004176954.1 or HMPREF1308_RS11070 or WP_004185366.1
   Rhea 13288; KEGG R00894; MetaNetX MNXR100074

3. Glutathione Synthetase, EC 6.3.2.3
   ATP + gamma-L-Glutamyl-L-cysteine + Glycine => ADP + Reduced glutathione + H+ + phosphate  (cytoplasm)
   Genes: HMPREF1308_RS09410
   Rhea 13560; KEGG R00497; MetaNetX MNXR100450

4. Glutathione: 15-HPETE oxidoreductase
   15(S)-HPETE(1-) + 2 Reduced glutathione <=> Oxidized glutathione + H2O + (15S)-15-Hydroxy-5,8,11-cis-13-trans-eicosatetraenoate  (cytoplasm)
   Genes: WP_002901230.1 or WP_004180371.1 or HMPREF1308_RS15455

5. glutathione disulfide reductase, EC 1.8.1.7
   2 Reduced glutathione + NADP+ <=> Oxidized glutathione + H+ + NADPH  (cytoplasm)
   Genes: HMPREF1308_RS06900
   MetaNetX MNXR2826

6. Glutathione Peroxidase, EC 1.11.1.9
   2 Reduced glutathione + Hydrogen peroxide => Oxidized glutathione + 2 H2O  (cytoplasm)
   Genes: WP_004180371.1 or HMPREF1308_RS15455 or WP_002901230.1 or WP_004180371.1 or HMPREF1308_RS15455 or WP_002901230.1
   MetaNetX MNXR2828

7. Glutathione:poly(4-glutamyl-cysteinyl)glycine 4-glutamylcysteinyltransferase
   (gamma-Glutamylcysteine)n-glycine + Reduced glutathione <=> [Glu(-Cys)]n+1-Gly + Glycine  (cytoplasm)
   Genes: WP_004150072.1 or WP_004184122.1

8. (5-L-Glutamyl)-L-Amino-Acid 5-Glutamyltransferase (Cyclizing), EC 2.3.2.4
   gamma-L-Glutamyl-L-cysteine => 5-oxoprolinate + L-cysteine  (cytoplasm)
   Genes: WP_004185286.1 or WP_002910650.1 or WP_002886724.1
   KEGG R02743; MetaNetX MNXR105350

9. 5-Oxoproline Amidohydrolase (ATP-Hydrolysing) (Ir), EC 3.5.2.9
   5-oxoprolinate + ATP + 2 H2O => ADP + L-glutamate + H+ + phosphate  (cytoplasm)
   Genes: WP_002916572.1 or HMPREF1308_RS09445 or WP_004145693.1
   MetaNetX MNXR33124

10. (5-Glutamyl)-peptide:amino-acid 5-glutamyltransferase, EC 2.3.2.2
   L-3-Cyanoalanine + L-glutamate + H+ <=> gamma-Glutamyl-beta-cyanoalanine + H2O  (cytoplasm)
   Genes: HMPREF1308_RS17745 or HMPREF1308_RS07190
   MetaNetX MNXR74185

11. (5-Glutamyl)-peptide:amino-acid 5-glutamyltransferase, EC 2.3.2.2
   L-3-Cyanoalanine + L-glutamate + 2 H+ => gamma-Glutamyl-3-aminopropiononitrile + CO2 + H2O  (cytoplasm)
   Genes: HMPREF1308_RS17745 or HMPREF1308_RS07190
   MetaNetX MNXR79647

12. Gamma-glutamyltransferase, EC 2.3.2.2
   L-cysteinylglycine + L-glutamate => Reduced glutathione + H2O  (cytoplasm)
   Genes: HMPREF1308_RS17745 or HMPREF1308_RS07190
   MetaNetX MNXR31648

13. trypanothione:hydroperoxide oxidoreductase
   N1,N8-Bis(glutathionyl)spermidine + Hydroperoxide <=> H2O + ROH + Trypanothione disulfide  (cytoplasm)
   Genes: WP_004178733.1 or WP_002913805.1 or WP_004184167.1

Subsystem: Glutathione metabolism